One subsystem of Path2Models BMID000000141245, a genome-scale metabolic model of Acidilobus saccharovorans (strain DSM 16705 / VKM B-2471 / 345-15): 23 reactions and 41 genes.
The model assigns no subsystems; reactions are grouped by the KEGG pathway of their KEGG reaction, so a group may be only a fragment of its pathway. Arrows are two-way because the pipeline did not curate directions.

reaction | equation | compartment | EC | gene rule | PMID
oxalosuccinate carboxy-lyase (2-oxoglutarate-forming) | H(+) + oxalatosuccinate(3-) <-> CO(2) + 2-oxoglutarate | intracellular | 1.1.1.41, 1.1.1.42, 4.1.1.- | ASAC_RS04095 or MetaCyc_GH9G_841_MONOMER | -
2-oxoglutarate:ferredoxin oxidoreductase (decarboxylating) | 2 H(+) + CO(2) + 2 reduced ferredoxin + succinyl-CoA(5-) <-> CoA + 2 oxidized ferredoxin + 2-oxoglutarate | intracellular | 1.2.7.3 | ASAC_RS04380 or ASAC_RS04385 or ASAC_RS06545 or ASAC_RS06550 or ASAC_RS05380 or ASAC_RS06950 | -
Isocitrate:NAD+ oxidoreductase (decarboxylating) | NAD(+) + isocitrate(3-) <-> NADH(2-) + CO(2) + 2-oxoglutarate | intracellular | 1.1.1.286, 1.1.1.41 | ASAC_RS04095 | -
R00621 | 2 H(+) + 2-oxoglutarate + Thiamine diphosphate <-> CO(2) + 3-Carboxy-1-hydroxypropyl-ThPP | intracellular | 1.2.4.2 | ASAC_RS04380 or ASAC_RS04385 or ASAC_RS05380 or ASAC_RS06545 or ASAC_RS06550 or ASAC_RS06950 | -
R03316 | [Dihydrolipoyllysine-residue succinyltransferase] S-succinyldihydrolipoyllysine + Thiamine diphosphate <-> 3-Carboxy-1-hydroxypropyl-ThPP + Enzyme N6-(lipoyl)lysine | intracellular | 1.2.4.2 | ASAC_RS04380 or ASAC_RS04385 or ASAC_RS05380 or ASAC_RS06545 or ASAC_RS06550 or ASAC_RS06950 | -
enzyme N6-(dihydrolipoyl)lysine:NAD+ oxidoreductase | H(+) + NADH(2-) + Enzyme N6-(lipoyl)lysine <-> dihydrolipoylprotein + NAD(+) | intracellular | 1.8.1.4 | ASAC_RS05380 or ASAC_RS06950 or ASAC_RS04380 or ASAC_RS04385 or ASAC_RS06545 or ASAC_RS06550 or ASAC_RS04265 or ASAC_RS00470 or ASAC_RS00475 or ASAC_RS00480 or ASAC_RS00485 or porB or ASAC_RS05335 or ASAC_RS07950 or ASAC_RS05345 | -
acetyl-CoA:enzyme N6-(dihydrolipoyl)lysine S-acetyltransferase | dihydrolipoylprotein + acetyl-CoA(4-) <-> CoA + [Dihydrolipoyllysine-residue acetyltransferase] S-acetyldihydrolipoyllysine | intracellular | 2.3.1.12 | ASAC_RS04265 or ASAC_RS05380 or ASAC_RS06950 or ASAC_RS00470 or ASAC_RS00475 or ASAC_RS00480 or ASAC_RS00485 or porB or ASAC_RS05335 or ASAC_RS07950 or ASAC_RS05345 | -
R03270 | H(+) + [Dihydrolipoyllysine-residue acetyltransferase] S-acetyldihydrolipoyllysine + Thiamine diphosphate <-> 2-Hydroxyethyl-ThPP + Enzyme N6-(lipoyl)lysine | intracellular | 1.2.4.1 | ASAC_RS04265 or ASAC_RS05380 or ASAC_RS06950 or ASAC_RS00470 or ASAC_RS00475 or ASAC_RS00480 or ASAC_RS00485 or porB or ASAC_RS05335 or ASAC_RS07950 or ASAC_RS05345 | -
pyruvate:thiamin diphosphate acetaldehydetransferase (decarboxylating) | H(+) + H(+) + pyruvate + Thiamine diphosphate <-> CO(2) + 2-Hydroxyethyl-ThPP | intracellular | 1.2.4.1, 2.2.1.6, 4.1.1.1 | ASAC_RS04265 or ASAC_RS05380 or ASAC_RS06950 or ASAC_RS00470 or ASAC_RS00475 or ASAC_RS00480 or ASAC_RS00485 or porB or ASAC_RS05335 or ASAC_RS07950 or ASAC_RS05345 | -
pyruvate:ferredoxin 2-oxidoreductase (CoA-acetylating) | H(+) + CO(2) + reduced ferredoxin + acetyl-CoA(4-) <-> CoA + oxidized ferredoxin + pyruvate | intracellular | 1.2.7.-, 1.2.7.1 | ASAC_RS00470 or ASAC_RS00475 or ASAC_RS00480 or ASAC_RS00485 or porB or ASAC_RS05335 or ASAC_RS07950 or ASAC_RS05345 or ASAC_RS04265 or ASAC_RS05380 or ASAC_RS06950 or MetaCyc_GH9G_98_MONOMER or MetaCyc_GH9G_99_MONOMER or MetaCyc_GH9G_100_MONOMER or MetaCyc_GH9G_1088_MONOMER or MetaCyc_GH9G_1089_MONOMER or MetaCyc_GH9G_1091_MONOMER | -
ATP:oxaloacetate carboxy-lyase (transphosphorylating;phosphoenolpyruvate-forming) | CO(2) + ADP + phosphoenolpyruvate <-> ATP + oxaloacetate | intracellular | 4.1.1.49 | - | -
acetyl-CoA:oxaloacetate C-acetyltransferase (thioester-hydrolysing) | H2O + acetyl-CoA(4-) + oxaloacetate <-> H(+) + CoA + citrate | intracellular | 2.3.3.1, 2.3.3.3, 4.1.3.7 | ASAC_RS04365 or ASAC_RS07275 or MetaCyc_GH9G_896_MONOMER | -
citrate hydro-lyase (cis-aconitate-forming) | H2O + cis-aconitate(3-) <-> citrate | intracellular | 4.2.1.3, 4.2.1.4 | acnA or MetaCyc_GH9G_167_MONOMER or MetaCyc_GH9G_1375_MONOMER | -
acetyl-CoA:oxaloacetate C-acetyltransferase [(pro-S)-carboxymethyl-forming, ADP-phosphorylating] | CoA + citrate + ATP <-> acetyl-CoA(4-) + oxaloacetate + ADP + phosphate | intracellular | 2.3.3.8, 4.1.3.6 | ASAC_RS04365 or ASAC_RS07275 | -
(S)-malate:NAD+ oxidoreductase | H(+) + NADH(2-) + oxaloacetate <-> NAD(+) + (S)-malate | intracellular | 1.1.1.299, 1.1.1.37, 1.1.1.38 | ASAC_RS01485 or MetaCyc_GH9G_882_MONOMER | -
(S)-malate hydro-lyase (fumarate-forming) | H2O + fumarate(2-) <-> (S)-malate | intracellular | 4.2.1.2 | ASAC_RS02750 or ASAC_RS06475 or ASAC_RS06480 or MetaCyc_GH9G_558_MONOMER | -
succinyl-CoA:enzyme N6-(dihydrolipoyl)lysine S-succinyltransferase | dihydrolipoylprotein + succinyl-CoA(5-) <-> CoA + [Dihydrolipoyllysine-residue succinyltransferase] S-succinyldihydrolipoyllysine | intracellular | 2.3.1.61 | ASAC_RS04380 or ASAC_RS04385 or ASAC_RS05380 or ASAC_RS06545 or ASAC_RS06550 or ASAC_RS06950 | -
Isocitrate:NADP+ oxidoreductase | H(+) + oxalatosuccinate(3-) + NADPH <-> NADP(+) + isocitrate(3-) | intracellular | 1.1.1.42 | ASAC_RS04095 | -
isocitrate hydro-lyase (cis-aconitate-forming) | H2O + cis-aconitate(3-) <-> isocitrate(3-) | intracellular | 4.2.1.3 | acnA | -
Succinate:CoA ligase (ADP-forming) | ADP + phosphate + succinyl-CoA(5-) <-> CoA + succinate(2-) + ATP | intracellular | 6.2.1.4, 6.2.1.5 | sucD or sucC | -
Succinate:CoA ligase (GDP-forming) | H(+) + CoA + succinate(2-) + GTP <-> GDP(2-) + phosphate + succinyl-CoA(5-) | intracellular | 6.2.1.4 | sucD or sucC | -
Succinate:CoA ligase (IDP-forming) | H(+) + phosphate + IDP + succinyl-CoA(5-) <-> CoA + succinate(2-) + ITP(3-) | intracellular | 6.2.1.4 | sucD or sucC | -
Succinate:ubiquinone oxidoreductase | succinate(2-) + Ubiquinone <-> Ubiquinol + fumarate(2-) | intracellular | 1.3.5.1 | ASAC_RS07295 or ASAC_RS07300 or ASAC_RS07305 or ASAC_RS07310 | -

Genes: ASAC_RS04265, ASAC_RS05380, ASAC_RS06950, ASAC_RS00470, ASAC_RS00475, ASAC_RS00480, ASAC_RS00485, porB, ASAC_RS05335, ASAC_RS07950, ASAC_RS05345, ASAC_RS04380, ASAC_RS04385, ASAC_RS06545, ASAC_RS06550, MetaCyc_GH9G_98_MONOMER, MetaCyc_GH9G_99_MONOMER, MetaCyc_GH9G_100_MONOMER, MetaCyc_GH9G_1088_MONOMER, MetaCyc_GH9G_1089_MONOMER, MetaCyc_GH9G_1091_MONOMER, sucD, sucC, ASAC_RS04095, MetaCyc_GH9G_841_MONOMER, ASAC_RS02750, ASAC_RS06475, ASAC_RS06480, MetaCyc_GH9G_558_MONOMER, acnA, MetaCyc_GH9G_167_MONOMER, MetaCyc_GH9G_1375_MONOMER, ASAC_RS04365, ASAC_RS07275, MetaCyc_GH9G_896_MONOMER, ASAC_RS01485, MetaCyc_GH9G_882_MONOMER, ASAC_RS07295, ASAC_RS07300, ASAC_RS07305, ASAC_RS07310

Subsystem: Citrate cycle (TCA cycle)